Fatty acid oxidation in Homo sapiens (part 3 of 3)
Subsystem of blankName (QuantitativeBiology/ai-hackathon-humangem), a genome-scale metabolic model of Homo sapiens. It holds 441 reactions and 70 genes.

reaction | equation | compartment | EC | gene rule | PMID
MAR03479 | 3(S)-hydroxy-tetracosa-12,15,18,21-all-cis-tetraenoyl-CoA <-> H2O + 2-trans-9,12,15,18-all-cis-tetracosapentaenoyl-CoA | endoplasmic reticulum | - | ELOVL1 | 10970790
MAR03442 | H+ + NADPH + 2-trans-9,12,15,18-all-cis-tetracosapentaenoyl-CoA <-> (9Z,12Z,15Z,18Z)-tetracosatetraenoyl-CoA + NADP+ | endoplasmic reticulum | - | ELOVL1 | 10970790
MAR03535 | 3(S)-hydroxy-tetracosa-12,15,18,21-all-cis-tetraenoyl-CoA <-> H2O + trans,cis,cis,cis,cis-2,12,15,18,21-tetracosapentaenoyl-CoA | endoplasmic reticulum | - | ELOVL1 | 10970790
MAR03507 | H+ + NADPH + trans,cis,cis,cis,cis-2,12,15,18,21-tetracosapentaenoyl-CoA <-> 12,15,18,21-tetracosatetraenoyl-CoA + NADP+ | endoplasmic reticulum | - | ELOVL1 | 10970790
MAR03404 | (5Z,8Z,11Z,14Z,17Z)-eicosapentaenoyl-CoA + H+ + malonyl-CoA -> CO2 + CoA + 3-oxo-docosa-7,10,13,16,19-all-cis-pentaenoyl-CoA | endoplasmic reticulum | 1.2.1.48 | ELOVL5 or ELOVL1 or ELOVL6 or ELOVL2 | 10970790
MAR03405 | H+ + NADPH + 3-oxo-docosa-7,10,13,16,19-all-cis-pentaenoyl-CoA <-> NADP+ + 3(S)-hydroxy-docosa-7,10,13,16,19-all-cis-pentaenoyl-CoA | endoplasmic reticulum | 6.2.1.24 | ELOVL1 | 10970790
MAR03410 | 3(S)-hydroxy-docosa-7,10,13,16,19-all-cis-pentaenoyl-CoA <-> H2O + 2-trans-7,10,13,16,19-all-cis-docosahexaenoyl-CoA | endoplasmic reticulum | 1.2.1.48 | ELOVL1 | 10970790
MAR03403 | H+ + NADPH + 2-trans-7,10,13,16,19-all-cis-docosahexaenoyl-CoA <-> (7Z,10Z,13Z,16Z,19Z)-docosapentaenoyl-CoA + NADP+ | endoplasmic reticulum | 1.14.11.18 | ELOVL1 | 10970790
MAR03415 | (7Z,10Z,13Z,16Z,19Z)-docosapentaenoyl-CoA + H+ + malonyl-CoA -> CO2 + CoA + 3-oxo-all-cis-6,9,12,15,18-tetracosapentaenoyl-CoA | endoplasmic reticulum | 1.1.1.35 | ELOVL5 or ELOVL1 or ELOVL6 or ELOVL2 | 10970790
MAR03417 | H+ + NADPH + 3-oxo-all-cis-6,9,12,15,18-tetracosapentaenoyl-CoA <-> NADP+ + 3(S)-hydroxy-tetracosa-9,12,15,18,21-all-cis-pentaenoyl-CoA | endoplasmic reticulum | 1.3.3.6 | ELOVL1 | 10970790
MAR03418 | 3(S)-hydroxy-tetracosa-9,12,15,18,21-all-cis-pentaenoyl-CoA <-> H2O + 2-trans-9,12,15,18,21-all-cis-tetracosahexaenoyl-CoA | endoplasmic reticulum | 4.2.1.17 | ELOVL1 | 10970790
MAR03412 | H+ + NADPH + 2-trans-9,12,15,18,21-all-cis-tetracosahexaenoyl-CoA <-> NADP+ + Tetracosa-9,12,15,18,21-All-Cis-Pentaenoyl Coenzyme A | endoplasmic reticulum | - | ELOVL1 | 10970790
MAR03437 | (4Z,7Z,10Z,13Z,16Z,19Z)-docosahexaenoyl-CoA + 3 H+ + NADPH <-> (7Z,10Z,13Z,16Z)-docosatetraenoyl-CoA + NADP+ | cytosol | - | - | 10970790
MAR03439 | (7Z,10Z,13Z,16Z)-docosatetraenoyl-CoA + malonyl-CoA -> CO2 + CoA + H+ + 3-oxo-all-cis-6,9,12,15,18-tetracosapentaenoyl-CoA | cytosol | - | ELOVL5 or ELOVL4 or ELOVL6 or ELOVL2 | 10970790
MAR03438 | (4Z,7Z,10Z,13Z,16Z,19Z)-docosahexaenoyl-CoA + 3 H+ + NADPH <-> (7Z,10Z,13Z,16Z)-docosatetraenoyl-CoA + NADP+ | endoplasmic reticulum | - | ELOVL1 | 10970790
MAR03440 | (7Z,10Z,13Z,16Z)-docosatetraenoyl-CoA + malonyl-CoA -> CO2 + CoA + H+ + 3-oxo-all-cis-6,9,12,15,18-tetracosapentaenoyl-CoA | endoplasmic reticulum | 1.1.1.50 | ELOVL5 or ELOVL1 or ELOVL6 or ELOVL2 | 10970790
MAR03443 | arachidonyl-CoA + H+ + malonyl-CoA -> CO2 + CoA + 3-oxo-docosa-7,10,13,16-all-cis-tetraenoyl-CoA | endoplasmic reticulum | 1.1.1.145 | ELOVL5 or ELOVL1 or ELOVL6 or ELOVL2 | 10970790
MAR03451 | H+ + NADPH + 3-oxo-docosa-7,10,13,16-all-cis-tetraenoyl-CoA <-> NADP+ + 3(S)-hydroxy-docosa-7,10,13,16-all-cis-tetraenoyl-CoA | endoplasmic reticulum | - | ELOVL1 | 10970790
MAR03465 | 3(S)-hydroxy-docosa-7,10,13,16-all-cis-tetraenoyl-CoA <-> H2O + (2E,7Z,10Z,13Z,16Z)-docosapentaenoyl-CoA | endoplasmic reticulum | - | ELOVL1 | 10970790
MAR03485 | H+ + linoleoyl-CoA + malonyl-CoA -> CO2 + CoA + 3-oxoeicosa-cis,cis-11,14-dienoyl-CoA | endoplasmic reticulum | - | ELOVL5 or ELOVL1 or ELOVL6 or ELOVL2 | 10970790
MAR03487 | H+ + NADPH + 3-oxoeicosa-cis,cis-11,14-dienoyl-CoA <-> NADP+ + (3S)-hydroxy-eicosa-cis,cis-11,14-dienoyl-CoA | endoplasmic reticulum | - | ELOVL1 | 10970790
MAR03490 | (3S)-hydroxy-eicosa-cis,cis-11,14-dienoyl-CoA <-> H2O + trans,cis,cis-2,11,14-eicosatrienoyl-CoA | endoplasmic reticulum | - | ELOVL1 | 10970790
MAR03492 | H+ + NADPH + trans,cis,cis-2,11,14-eicosatrienoyl-CoA <-> (11Z,14Z)-eicosadienoyl-CoA + NADP+ | endoplasmic reticulum | - | ELOVL1 | 10970790
Enoyl Coenzyme A Hydratase | 3alpha,7alpha,12alpha-trihydroxy-5beta-cholest-24-enoyl-CoA + H2O <-> 24(R),25(R)-Varanoyl Coenzyme A | peroxisome | 4.2.1.17 | EHHADH | 10709654
3-Hydroxyacyl Coenzyme A Dehydrogenase | NAD+ + 24(R),25(R)-Varanoyl Coenzyme A <-> 3alpha,7alpha,12alpha-trihydroxy-5beta-24-oxocholestanoyl-CoA + H+ + NADH | peroxisome | 1.1.1.35 | EHHADH or HSD17B4 | 10709654
3-Hydroxyacyl Coenzyme A Dehydrogenase | NAD+ + 24(R),25(R)-Varanoyl Coenzyme A <-> H+ + NADH + 24-Oxo-25(R)-Trihydroxycoprostanoyl Coenzyme A | cytosol | 1.1.1.35 | - | 10709654
Acyl Coenzyme A Oxidase | FAD + Cis-6-Dodecenoyl Coenzyme A -> FADH2 + trans,cis-lauro-2,6-dienoyl-CoA | peroxisome | 1.3.3.6 | ACOX3 or ACOX1 or ACOX2 | 11356164, 7775433
Acyl Coenzyme A Oxidase | 4-cis-decenoyl-CoA + O2 -> 2-trans-4-cis-decadienoyl-CoA + H2O2 | mitochondria | 1.3.3.6 | ACOX1 | 11356164, 7775433
Reduction (C10:2->C10:1), Mitochondrial | 2-trans-4-cis-decadienoyl-CoA + H+ + NADPH -> NADP+ + trans-3-decenoyl-CoA | mitochondria | - | DECR1 | 7818482
Transport of 2-Methylcrotonoyl Coenzyme A into Cytosol | tiglyl-CoA [mitochondria] <-> tiglyl-CoA [cytosol] | several | - | DBI | 20511713, 11859412, 16908521, 8001684
Transport of (R)-3-Hydroxybutanoyl Coenzyme A into Cytosol | (R)-3-hydroxybutanoyl-CoA [mitochondria] <-> (R)-3-hydroxybutanoyl-CoA [cytosol] | several | - | DBI | 20511713, 11859412, 16908521, 8001684
Transport of Decanoate (N-C10:0) into the E.R. by Diffusion | decanoic acid [cytosol] <-> decanoic acid [endoplasmic reticulum] | several | - | - | 20086080, 16829065, 19801636, 10446294
Fatty Acid Omega Oxidation (Mc10->W-Ohmc10), Endoplasmatic Reticulum | H+ + NADPH + O2 + decanoic acid -> H2O + NADP+ + W-Hydroxydecanoicacid | endoplasmic reticulum | - | CYP4F2 and CYP4F3 | 8596483
Transport of W-Hydroxydecanoic Acid by Diffusion | W-Hydroxydecanoicacid [endoplasmic reticulum] <-> W-Hydroxydecanoicacid [cytosol] | several | - | - | 10331655, 11478366
Fatty Acid Omega Oxidation (W-Ohmc10->Dc10) | H2O + 2 NAD+ + W-Hydroxydecanoicacid -> 3 H+ + 2 NADH + Sebacicacid | cytosol | - | ALDH3A2 and ADH5 | -
Activation of Sebacic Acidd | ATP + CoA + Sebacicacid -> AMP + PPi + Sebacoyl Coenzyme A | cytosol | - | - | 16103133
Transport of Sebacic Acid into Cytosol (Diffusion) | Sebacicacid [peroxisome] <-> Sebacicacid [cytosol] | several | - | - | 20086080, 16829065, 19801636, 10446294
Absorption Or Uptake of 13-Docosenoic Acid into Cells | ATP [cytosol] + cis-erucic acid [extracellular] + CoA [cytosol] -> AMP [cytosol] + PPi [cytosol] + 13-Docosenoyl Coenzyme A [cytosol] | several | - | SLC27A5 or SLC27A6 or SLC27A1 or SLC27A2 or SLC27A3 or SLC27A4 | 16868315, 17901542, 16357361, 17495600
Transport of Docosanoic Acid by Diffusion | behenic acid [cytosol] <-> behenic acid [endoplasmic reticulum] | several | - | - | 10331655, 11478365
Fatty Acid Omega Oxidation by Hydroxylases (C22->C22Dc), Endoplasmatic Reticulum | behenic acid + 2 H+ + 3 NADPH + 3 O2 -> 4 H2O + 3 NADP+ + Docosanedioicacid | endoplasmic reticulum | - | CYP4F2 and CYP4F3 | 15716582, 19783438
Transport of Docosanedioic Acid by Diffusion | Docosanedioicacid [endoplasmic reticulum] <-> Docosanedioicacid [cytosol] | several | - | - | 10331655, 11478366
Excretion of Docosanedioic Acid | Docosanedioicacid [cytosol] <-> Docosanedioicacid [extracellular] | several | - | - | 15716582
Fatty Acid Omega Oxidation (C22->W-Ohc22), Endoplasmatic Reticulum | behenic acid + NADPH + O2 -> H2O + NADP+ + W-Hydroxydocosanoicacid | endoplasmic reticulum | - | CYP4F2 and CYP4F3 | 15716582, 19783438
Transport of W-Hydroxydocosanoic Acid by Diffusion | W-Hydroxydocosanoicacid [endoplasmic reticulum] <-> W-Hydroxydocosanoicacid [cytosol] | several | - | - | 10331655, 11478366
Fatty Acid Omega Oxidation (W-Ohc22->C22Dc) | H2O + 2 NAD+ + W-Hydroxydocosanoicacid -> 2 H+ + 2 NADH + Docosanedioicacid | cytosol | - | ALDH3A2 and ADH5 | 15716582
Fatty Acid Beta Oxidation (C10:1->C8:0), Peroxisomal | (2E)-decenoyl-CoA + CoA + H2O + NAD+ -> acetyl-CoA + H+ + NADH + octanoyl-CoA | peroxisome | - | ACAA1 and EHHADH and HSD17B4 | 20558530
Fatty Acid Beta Xoidation (C12:1->C10), Peroxisomal | (2E)-dodecenoyl-CoA + CoA + H2O + NAD+ -> acetyl-CoA + decanoyl-CoA + H+ + NADH | peroxisome | - | ACAA1 and EHHADH and HSD17B4 | 10709653, 11296696, 11330072, 16766224
Fatty Acid Omega Oxidation (C16->W-Ohc16), Endoplasmatic Reticulum | H+ + NADPH + O2 + palmitate -> H2O + NADP+ + 16-hydroxyhexadecanoic acid | endoplasmic reticulum | - | CYP4F2 and CYP4F3 | 4703570, 9827430, 15060085
Transport of W-Hydroxypalmitic Acid by Diffusion | 16-hydroxyhexadecanoic acid [endoplasmic reticulum] <-> 16-hydroxyhexadecanoic acid [cytosol] | several | - | - | 10331655, 11478366
Fatty Acid Omega Oxidation (W-Ohc16->C16Dc) | 16-hydroxyhexadecanoic acid + H2O + 2 NAD+ -> 3 H+ + 2 NADH + Hexadecanediocacid | cytosol | - | ALDH3A2 and ADH5 | 15060085, 4062873
Transport of Hexadecanedioc Acid by Diffusion | Hexadecanediocacid [cytosol] <-> Hexadecanediocacid [endoplasmic reticulum] | several | - | - | 10331655, 11478366
Fatty Acid Activation (C16Dc), Endoplasmatic Reticulum | ATP + CoA + Hexadecanediocacid -> AMP + PPi + Hexadecanedioyl Coenzyme A | endoplasmic reticulum | - | ACSL5 | 15060085, 4062873
Transport of Hexadecanedioyl Coa | Hexadecanedioyl Coenzyme A [endoplasmic reticulum] <-> Hexadecanedioyl Coenzyme A [cytosol] | several | - | DBI | 20511713, 11859412, 16908521, 8001684
Transport of Hexadecanedioyl Coa | Hexadecanedioyl Coenzyme A [endoplasmic reticulum] -> Hexadecanedioyl Coenzyme A [peroxisome] | several | - | DBI | 20511713, 11859412, 16908521, 8001684
Fatty Acid Beta Oxidation (C16Dc->C14Dc), Peroxisomal | CoA + FAD + H2O + NAD+ + Hexadecanedioyl Coenzyme A -> acetyl-CoA + FADH2 + H+ + NADH + Tetradecanedioyl Coenzyme A | peroxisome | - | ACAA1 and EHHADH and HSD17B4 and ACOX1 | 15060085, 9827430
Fatty Acid Beta Oxidation (C14Dc->C12Dc), Peroxisomal | CoA + FAD + H2O + NAD+ + Tetradecanedioyl Coenzyme A -> acetyl-CoA + FADH2 + H+ + NADH + Dodecanedioyl Coenzyme A | peroxisome | - | ACAA1 and EHHADH and HSD17B4 and ACOX1 | 15060085, 9827430, 12651823
Thioesterification of Dodecanedioyl Coenzyme A for Release into Cytosol | H2O + Dodecanedioyl Coenzyme A -> CoA + H+ + Dodecanedioic Acid | peroxisome | - | ACOT8 | 15007068, 18538142, 16141203
Transport of Dodecanedioic Acid by Diffusion | Dodecanedioic Acid [peroxisome] <-> Dodecanedioic Acid [cytosol] | several | - | - | 20086080, 16829065, 19801636, 10446294
Activation of Dodecanedioic Acid | ATP + CoA + Dodecanedioic Acid -> AMP + PPi + Dodecanedioyl Coenzyme A | cytosol | - | - | 16103133
Fatty Acid Beta Oxidation (C12Dc->C10Dc), Peroxisomal | CoA + FAD + H2O + NAD+ + Dodecanedioyl Coenzyme A -> acetyl-CoA + FADH2 + H+ + NADH + Sebacoyl Coenzyme A | peroxisome | - | ACAA1 and EHHADH and HSD17B4 and ACOX1 | 15060085, 9827430, 20543534
Fatty Acid Beta Oxidation (C10Dc->C8Dc) | CoA + FAD + H2O + NAD+ + Sebacoyl Coenzyme A -> acetyl-CoA + FADH2 + H+ + NADH + Suberyl Coenzyme A | peroxisome | - | ACAA1 and EHHADH and HSD17B4 and ACOX1 | 15060085, 9827430
Fatty Acid Beta Oxidation (C8Dc->C6Dc), Peroxisomal | CoA + FAD + H2O + NAD+ + Suberyl Coenzyme A -> acetyl-CoA + FADH2 + H+ + NADH + Adipoyl Coenzyme A | peroxisome | - | ACAA1 and EHHADH and HSD17B4 and ACOX1 | 15060085, 9827430
Production of Adipoyl Carnitine | L-carnitine + Adipoyl Coenzyme A <-> CoA + Adipoyl Carnitine | peroxisome | - | CROT | 15060085, 18264800, 20560540
Thioesterification of Adipoyl Coenzyme A for Release into Cytosol | H2O + Adipoyl Coenzyme A -> CoA + H+ + Adipic Acid | peroxisome | - | ACOT8 | 15007068, 18538142, 16141203
Transport into Cytosol (Diffusion) | Adipic Acid [peroxisome] <-> Adipic Acid [cytosol] | several | - | - | 20086080, 16829065, 19801636, 10446294
Activation of Adipic Acid for Formation of Adipoyl Carnitine | ATP + CoA + Adipic Acid -> AMP + PPi + Adipoyl Coenzyme A | cytosol | - | - | 16103133
Fatty Acid Beta Oxidation (C6Dc->C4Dc), Peroxisomal | CoA + FAD + H2O + NAD+ + Adipoyl Coenzyme A -> acetyl-CoA + FADH2 + H+ + NADH + succinyl-CoA | peroxisome | - | ACAA1 and EHHADH and HSD17B4 and ACOX1 | 15060085, 9827430
Production of Succinyl Carnitine | L-carnitine + succinyl-CoA <-> CoA + Succinyl Carnitine | peroxisome | - | CROT | 15060085, 18264800, 20560540
Thioesterification of Succinyl Coenzyme A for Release into Cytosol | H2O + succinyl-CoA -> CoA + H+ + succinate | peroxisome | - | ACOT8 or ACOT4 | 15007068, 18538142, 16141203
Formation of 3-Hydroxy-Adipoyl Coa | FAD + H2O + Adipoyl Coenzyme A -> FADH2 + 3-Hydroxy-Adipoyl Coenzyme A | peroxisome | 1.3.3.6, 4.2.1.17 | (EHHADH and ACOX1) or (ECH1 and ACOX1) | 2739576
Formation of 3-Hydroxy-Adipate | H2O + 3-Hydroxy-Adipoyl Coenzyme A -> CoA + H+ + 3-Hydroxy-Adipate | peroxisome | - | - | 2739576
Thioesterification of Suberyl Coenzyme A for Release into Cytosol | H2O + Suberyl Coenzyme A -> CoA + H+ + Suberic Acid | peroxisome | - | ACOT8 | 15007068, 18538142, 16141203
Transport of Suberic Acid into Cytosol (Diffusion) | Suberic Acid [peroxisome] <-> Suberic Acid [cytosol] | several | - | - | 20086080, 16829065, 19801636, 10446294
Activation of Suberic Acid for Formation of Suberyl Carnitine | ATP + CoA + Suberic Acid -> AMP + PPi + Suberyl Coenzyme A | cytosol | - | - | 16103133
Production of Suberyl Carnitine | L-carnitine + Suberyl Coenzyme A <-> CoA + Suberyl Carnitine | peroxisome | - | CROT | 15060085, 18264800, 20560540
Formation of 3-Hydoxy-Suberyl Coa | FAD + H2O + Suberyl Coenzyme A -> FADH2 + 3-Hydoxy-Suberyl Coenzyme A | peroxisome | 1.3.3.6, 4.2.1.17 | (EHHADH and ACOX1) or (ECH1 and ACOX1) | -
Formation of 3-Hydoxy-Suberic Acid | H2O + 3-Hydoxy-Suberyl Coenzyme A -> CoA + H+ + 3-Hydoxy-Suberic Acid | peroxisome | - | - | -
Production of Sebacoyl Carnitine | L-carnitine + Sebacoyl Coenzyme A <-> CoA + Sebacoyl Carnitine | peroxisome | - | CROT | 15060085, 18264800, 20560540
Thioesterification of Sebacoylcoa for Release into Cytosol | H2O + Sebacoyl Coenzyme A -> CoA + H+ + Sebacicacid | peroxisome | - | ACOT8 | 15007068, 18538142, 16141203
Formation of 3-Hydroxy-Sebacoyl Coa | FAD + H2O + Sebacoyl Coenzyme A -> FADH2 + 3-Hydroxy-Sebacoyl Coenzyme A | peroxisome | 1.3.3.6, 4.2.1.17 | (EHHADH and ACOX1) or (ECH1 and ACOX1) | 8295400, 14708889, 1444166
Formation of 3-Hydroxy-Sebacic Acid | H2O + 3-Hydroxy-Sebacoyl Coenzyme A -> CoA + H+ + 3-Hydroxy-Sebacic Acid | peroxisome | - | - | 8295400, 14708889, 1444166
Production of Dodecanedioyl Carnitine | L-carnitine + Dodecanedioyl Coenzyme A <-> CoA + Dodecanedioyl Carnitine | peroxisome | - | CROT | 15060085, 18264800, 20560540
Fatty Acid Beta Oxidation (C17->C15), Mitochondrial | CoA + FAD + H2O + heptadecanoyl-CoA + NAD+ -> acetyl-CoA + FADH2 + H+ + NADH + pentadecanoyl-CoA | mitochondria | - | ACADVL and HADHA and HADHB | 18391478
Beta Oxidation of Long Chain Fatty Acid (Odd Chain) | 6 CoA + 6 FAD + 6 H2O + 6 NAD+ + pentadecanoyl-CoA -> 6 acetyl-CoA + 6 FADH2 + 6 H+ + 6 NADH + propanoyl-CoA | mitochondria | 1.3.99.3 | ACADM or ACADS | 2565344
Fatty Acid Beta Oxidation (C15->C13), Mitochondrial | CoA + FAD + H2O + NAD+ + pentadecanoyl-CoA -> acetyl-CoA + FADH2 + H+ + NADH + tridecanoyl-CoA | mitochondria | - | ACADVL and HADHA and HADHB | 18391478
Fatty Acid Beta Oxidation (C13->C11), Mitochondrial | CoA + FAD + H2O + NAD+ + tridecanoyl-CoA -> acetyl-CoA + FADH2 + H+ + NADH + undecanoyl-CoA | mitochondria | - | ACADVL and HADHA and HADHB | 18391478
Fatty Acid Beta Oxidation (C11->C9), Mitochondrial | CoA + FAD + H2O + NAD+ + undecanoyl-CoA -> acetyl-CoA + FADH2 + H+ + NADH + nonanoyl-CoA | mitochondria | - | ACADM and ECHS1 and HADH and ACAA2 | 18391478
Fatty Acid Beta Oxidation (C9->C7), Mitochondrial | CoA + FAD + H2O + NAD+ + nonanoyl-CoA -> acetyl-CoA + FADH2 + H+ + heptanoyl-CoA + NADH | mitochondria | - | ACADM and ECHS1 and HADH and ACAA2 | 18391478
Fatty Acid Beta Oxidation (C7->C5), Mitochondrial | CoA + FAD + H2O + heptanoyl-CoA + NAD+ -> acetyl-CoA + FADH2 + H+ + NADH + pentanoyl-CoA | mitochondria | - | ACADM and ECHS1 and HADH and ACAA2 | 18391478
Fatty Acid Beta Oxidation (C5->C3), Mitochondrial | CoA + FAD + H2O + NAD+ + pentanoyl-CoA -> acetyl-CoA + FADH2 + H+ + NADH + propanoyl-CoA | mitochondria | - | ACADS and ECHS1 and HADH and ACAA2 | 10200137
Fatty Acid Beta Oxidation (C22:5->C22:6), Mitochondrial | (4Z,7Z,10Z,13Z,16Z)-docosapentaenoyl-CoA + FAD -> FADH2 + 2,4,7,10,13,16-Docosahexenoyl Coenzyme A | mitochondria | - | ACADVL | 17374501
Fatty Acid Beta Oxidation (C22:6->C22:5), Mitochondrial | H+ + NADPH + 2,4,7,10,13,16-Docosahexenoyl Coenzyme A -> NADP+ + 3,7,10,13,16-Docosapentenoyl Coenzyme A | mitochondria | - | DECR1 | 7818482
Isomerization (C22:5), Mitochondrial | 3,7,10,13,16-Docosapentenoyl Coenzyme A -> 2,7,10,13,16-Docosapentenoyl Coenzyme A | mitochondria | - | ECI1 | 15351645
Fatty Acid Beta Oxidation (C22:5->C20:4), Mitochondrial | CoA + H2O + NAD+ + 2,7,10,13,16-Docosapentenoyl Coenzyme A -> acetyl-CoA + H+ + NADH + 5,8,11,14-Eicosatetraenoyl Coenzyme A | mitochondria | - | HADHA and HADHB | 20195903, 20490924, 17143551
Fatty Acid Beta Oxidation (C20:4->C18:4), Mitochondrial | CoA + FAD + H2O + NAD+ + 5,8,11,14-Eicosatetraenoyl Coenzyme A -> acetyl-CoA + FADH2 + H+ + NADH + 3,6,9,12-Octadecatetraenoyl Coenzyme A | mitochondria | - | ACADVL and HADHA and HADHB | 20195903, 20490924, 17143551
Isomerization of (C18:4), Mitochondrial | 3,6,9,12-Octadecatetraenoyl Coenzyme A -> 2,6,9,12-Octadecatetraenoyl Coenzyme A | mitochondria | - | ECI1 | 15351645
Fatty Acid Beta Oxidation (C18:4->C16:3), Mitochondrial | CoA + H2O + NAD+ + 2,6,9,12-Octadecatetraenoyl Coenzyme A -> (4Z,7Z,10Z)-hexadecatrienoyl-CoA + acetyl-CoA + H+ + NADH | mitochondria | - | HADHA and HADHB | 20195903, 20490924, 17143551
Fatty Acid Beta Oxidation (C22:6->C22:7), Mitochondrial | (4Z,7Z,10Z,13Z,16Z,19Z)-docosahexaenoyl-CoA + FAD -> FADH2 + 2,4,7,10,13,16,19-Docosaheptenoyl Coenzyme A | mitochondria | - | ACADVL | 17374501
Fatty Acid Beta Oxidation (C22:7->C22:6), Mitochondrial | H+ + NADPH + 2,4,7,10,13,16,19-Docosaheptenoyl Coenzyme A -> NADP+ + 3,7,10,13,16,19-Docosahexenoyl Coenzyme A | mitochondria | - | DECR1 | 7818482
Isomerization (C22:6), Mitochondrial | 3,7,10,13,16,19-Docosahexenoyl Coenzyme A -> 2,7,10,13,16,19-Docosahexenoyl Coenzyme A | mitochondria | - | ECI1 | 15351645
Fatty Acid Beta Oxidation (C22:6->C20:5), Mitochondrial | CoA + H2O + NAD+ + 2,7,10,13,16,19-Docosahexenoyl Coenzyme A -> acetyl-CoA + H+ + NADH + 5,8,11,14,17-Eicosapentenoyl Coenzyme A | mitochondria | - | ACADVL and HADHA and HADHB | 20195903, 20490924, 17143551
Fatty Acid Beta Oxidation (C20:5->C18:5), Mitochondrial | CoA + FAD + H2O + NAD+ + 5,8,11,14,17-Eicosapentenoyl Coenzyme A -> acetyl-CoA + FADH2 + H+ + NADH + 3,6,9,12,15-Octadecapentenoyl Coenzyme A | mitochondria | - | ACADVL and HADHA and HADHB | 20195903, 20490924, 17143551
Isomerization (C18:5), Mitochondrial | 3,6,9,12,15-Octadecapentenoyl Coenzyme A -> 2,6,9,12,15-Octadecapentenoyl Coenzyme A | mitochondria | - | ECI1 | 15351645
Fatty Acid Beta Oxidation (C18:5->C16:4), Mitochondrial | CoA + H2O + NAD+ + 2,6,9,12,15-Octadecapentenoyl Coenzyme A -> acetyl-CoA + H+ + NADH + 4,7,10,13-Hexadecatetraenoyl Coenzyme A | mitochondria | - | ACADVL and HADHA and HADHB | 20195903, 20490924, 17143551
Hydrolysis of 5, 8, 11, 14, 17-Eicosapentenoylcoa to 5, 8, 11, 14, 17-Eicosapentenoic Acid | H2O + 5,8,11,14,17-Eicosapentenoyl Coenzyme A -> CoA + H+ + 5,8,11,14,17-Eicosapentenoic Acid | mitochondria | 3.1.2.2 | ACOT7 or ACOT8 or ACOT13 or ACOT2 | 11755680
Fatty Acid Beta Oxidation (C24:1->C22:1), Peroxisomal | (15Z)-tetracosenoyl-CoA + CoA + FAD + H2O + NAD+ -> acetyl-CoA + FADH2 + H+ + NADH + 13-Docosenoyl Coenzyme A | peroxisome | - | ACAA1 and EHHADH and HSD17B4 and ACOX1 | 20626744
Fatty Acid Beta Oxidation (C22:1->C20:1), Peroxisomal | CoA + FAD + H2O + NAD+ + 13-Docosenoyl Coenzyme A -> acetyl-CoA + FADH2 + H+ + NADH + 11-Eicosenoyl Coenzyme A | peroxisome | - | ACAA1 and EHHADH and HSD17B4 and ACOX1 | 20626744
Fatty Acid Beta Xoidation (C20:1->C18:1), Peroxisomal | CoA + FAD + H2O + NAD+ + 11-Eicosenoyl Coenzyme A -> acetyl-CoA + FADH2 + H+ + NADH + 9-Octadecenoyl Coenzyme A | peroxisome | - | ACAA1 and EHHADH and HSD17B4 and ACOX1 | 20626744, 3821403
Fatty Acid Beta Xoidation (C18:1->C16:1), Peroxisomal | CoA + FAD + H2O + NAD+ + 9-Octadecenoyl Coenzyme A -> 7-hexadecenoyl-CoA + acetyl-CoA + FADH2 + H+ + NADH | peroxisome | - | ACAA1 and EHHADH and HSD17B4 and ACOX1 | 10709653, 11296696, 11330072, 16766224, 3821403
Fatty Acid Beta Xoidation (C16:1->C14:1), Peroxisomal | 7-hexadecenoyl-CoA + CoA + FAD + H2O + NAD+ -> 5-tetradecenoyl-CoA + acetyl-CoA + FADH2 + H+ + NADH | peroxisome | - | ACAA1 and EHHADH and HSD17B4 and ACOX1 | 10709653, 11296696, 11330072, 16766224
Fatty Acid Beta Xoidation (C14:1->C12:1), Peroxisomal | 5-tetradecenoyl-CoA + CoA + FAD + H2O + NAD+ -> (3Z)-dodecenoyl-CoA + acetyl-CoA + FADH2 + H+ + NADH | peroxisome | - | ACAA1 and EHHADH and HSD17B4 and ACOX1 | 10709653, 11296696, 11330072, 16766224
Fatty Acid Beta Oxidation (C5->C5Oh), Mitochondrial | 3-methylcrotonyl-CoA + H2O -> 3-Hydroxyisovaleryl Coenzyme A | mitochondria | - | AUH | 8582058
Transport of 3-Hydroxyisovalerylcoa from Mitochondria into the Cytosol | 3-Hydroxyisovaleryl Coenzyme A [mitochondria] <-> 3-Hydroxyisovaleryl Coenzyme A [cytosol] | several | - | DBI | 20511713, 11859412, 16908521, 8001684
Fatty Acid Beta Oxidation (C9Br->C7Br), Mitochondrial | CoA + FAD + H2O + NAD+ + 4,8-Dimethylnonanoyl Coenzyme A -> acetyl-CoA + FADH2 + H+ + NADH + 2,6-Dimethyl Heptanoyl Coenzyme A | mitochondria | - | - | 9469587, 9714723, 11591435
Fatty Acid Beta Oxidation Trans (C18:2->C16:2), Mitochondrial | (6Z,9Z)-octadecadienoyl-CoA + CoA + FAD + H2O + NAD+ -> acetyl-CoA + FADH2 + H+ + NADH + Trans7,10-Hexadecadienoyl Coenzyme A | mitochondria | - | ACADVL and HADHA and HADHB | 20195903, 20490924, 17143551
Fatty Acid Beta Oxidation (C16:2->C16:2Oh), Mitochondrial | FAD + H2O + Trans7,10-Hexadecadienoyl Coenzyme A -> FADH2 + 3-Hydroxy Trans7,10-Hexadecadienoyl Coenzyme A | mitochondria | - | ACADVL and HADHA | 21281499
Transport of 3-Hydroxy Trans7, 10-Hexadecadienoylcoa from Mitochondria into Cytosol | 3-Hydroxy Trans7,10-Hexadecadienoyl Coenzyme A [mitochondria] <-> 3-Hydroxy Trans7,10-Hexadecadienoyl Coenzyme A [cytosol] | several | - | DBI | 20511713, 11859412, 16908521, 8001684
Fatty Acid Beta Oxidation Trans (C16:2->C14:2), Mitochondrial | CoA + FAD + H2O + NAD+ + Trans7,10-Hexadecadienoyl Coenzyme A -> acetyl-CoA + FADH2 + H+ + NADH + Trans5,8Tetradecadienoyl Coenzyme A | mitochondria | - | ACADVL and HADHA and HADHB | 20195903, 20490924, 17143551
Fatty Acid Beta Oxidation (C14:2->C14:2Oh), Mitochondrial | FAD + H2O + Trans5,8Tetradecadienoyl Coenzyme A -> FADH2 + 3-Hydroxy Trans5,8Tetradecadienoyl Coenzyme A | mitochondria | - | ACADVL and HADHA | 21281499
Transport of 3-Hydroxytetradeca Dienoyl Coenzyme A from Mitochondria into Cytosol | 3-Hydroxy Trans5,8Tetradecadienoyl Coenzyme A [mitochondria] <-> 3-Hydroxy Trans5,8Tetradecadienoyl Coenzyme A [cytosol] | several | - | DBI | 20511713, 11859412, 16908521, 8001684
Fatty Acid Beta Oxidation Trans (C14:2->C12:2), Mitochondrial | CoA + FAD + H2O + NAD+ + Trans5,8Tetradecadienoyl Coenzyme A -> acetyl-CoA + FADH2 + H+ + NADH + Trans3,6Dodecadienoyl Coenzyme A | mitochondria | - | ACADVL and HADHA and HADHB | 20195903, 20490924, 17143551
Isomerization Trans (C12:2), Mitochondrial | Trans3,6Dodecadienoyl Coenzyme A -> Trans2,6Dodecadienoyl Coenzyme A | mitochondria | - | ECI1 | 15351645
Fatty Acid Beta Oxidation Trans (C12:2->C10:1), Mitochondrial | CoA + H2O + NAD+ + Trans2,6Dodecadienoyl Coenzyme A -> acetyl-CoA + H+ + NADH + Trans4Decenoyl Coenzyme A | mitochondria | - | ECHS1 and HADH and ACAA2 | 20195903, 20490924, 17143551
Fatty Acid Beta Oxidation Trans (C10:1->C10:2), Mitochondrial | FAD + Trans4Decenoyl Coenzyme A -> FADH2 + Cis2Trans4Decadienoyl Coenzyme A | mitochondria | - | ACADM | 15337167
Fatty Acid Beta Oxidation Trans (C10:2->C10:1), Mitochondrial | H+ + NADPH + Cis2Trans4Decadienoyl Coenzyme A -> NADP+ + trans-3-decenoyl-CoA | mitochondria | - | DECR1 | 7818482
Hydrolysis of Trans7, 10-Hexadecadienoylcoa to 7Z, 10Z-Hexadecadienoic Acid | H2O + Trans7,10-Hexadecadienoyl Coenzyme A -> CoA + H+ + 7Z,10Z-Hexadecadienoic Acid | mitochondria | 3.1.2.2 | ACOT7 or ACOT8 or ACOT13 or ACOT2 | 11755680
Transport of Glutaryl Coenzyme A from Mitochondria into Cytosol | glutaryl-CoA [mitochondria] <-> glutaryl-CoA [cytosol] | several | - | DBI | 20511713, 11859412, 16908521, 8001684
Transport of (S)-3-Hydroxydecanoyl Coenzyme A from Mitochondria into the Cytosol | (S)-hydroxydecanoyl-CoA [mitochondria] <-> (S)-hydroxydecanoyl-CoA [cytosol] | several | - | DBI | 20511713, 11859412, 16908521, 8001684
Transport of Isovaleryl Coenzyme A from Mitochondria into Cytosol | isovaleryl-CoA [mitochondria] -> isovaleryl-CoA [cytosol] | several | - | DBI | 20511713, 11859412, 16908521, 8001684
Uptake of Vaccenic Acid | ATP [cytosol] + cis-vaccenic acid [extracellular] + CoA [cytosol] -> AMP [cytosol] + PPi [cytosol] + 11-Octadecenoyl Coenzyme A [cytosol] | several | - | SLC27A5 or SLC27A6 or SLC27A1 or SLC27A2 or SLC27A3 or SLC27A4 | 16868315, 17901542, 16357361, 17495600
Activation of Succinate | ATP + CoA + succinate -> AMP + PPi + succinyl-CoA | cytosol | - | - | 16103133
Acylcoa Hydrolase, Cis, Cis-11, 14-Eicosadienoyl Coenzyme A | (11Z,14Z)-eicosadienoyl-CoA + H2O -> CoA + H+ + Cis,Cis-11,14-Eicosadienoic Acid | cytosol | 3.1.2.2 | - | -
Hydrolysis of Tetradecadienoyl Coenzyme A to Cis-5, 8-Tetradecadienoic Acid | H2O + Tetradecadienoyl Coenzyme A -> CoA + H+ + Cia-5,8, Tetradecadienoic Acid | cytosol | 3.1.2.2 | - | -
Hydrolysis of Fatty Acyl Coenzyme A (14:1) | H2O + Tetradecenoyl Coenzyme A (N-C14:1) -> (9E)-tetradecenoic acid + CoA + H+ | cytosol | - | ACOT1 | -
Hexanoyl-CoA hydrolase | H2O + hexanoyl-CoA -> CoA + H+ + hexanoic acid | cytosol | 3.1.2.2 | ACOT12 | 8371066
Formation of 5-Hydroxy-Hexanoate | H+ + hexanoic acid + NADPH + O2 -> H2O + NADP+ + 5-Hydroxyhexanoic Acid | cytosol | - | - | 8371066
Formation of 7-Hydroxy-Octanoate | H+ + NADPH + O2 + octanoic acid -> H2O + NADP+ + 7-Hydroxy-Octanoate | cytosol | - | - | 8799296, 2094705
Formation of Ethylmalonyl Coa | butyryl-CoA + CO2 -> H+ + Ethylmalonyl Coenzyme A | cytosol | - | - | 500826, 8283379, 22133302, 8725270
Formation of Ethylmalonic Acid | H2O + Ethylmalonyl Coenzyme A -> CoA + H+ + Ethylmalonic Acid | cytosol | - | - | 500826, 8283379, 22133302, 8725270
Formation of Methyl-Succinyl Coa | Ethylmalonyl Coenzyme A -> Methyl-Succinyl Coenzyme A | cytosol | 1.1.1.27 | - | 8799296, 2094705
Formation of Methyl-Succinate | H2O + Methyl-Succinyl Coenzyme A -> CoA + H+ + Methyl-Succinate | cytosol | - | - | 8799296, 2094705
Dehydrogenation of Heptadecanoyl Coa | FAD + heptadecanoyl-CoA -> FADH2 + Trans-Delta-2-Heptadecanoyl Coenzyme A | mitochondria | 1.3.8.8 | ACADL | -
Hydrolysis of Heptadecenoyl Coa | H2O + Trans-Delta-2-Heptadecanoyl Coenzyme A -> CoA + H+ + Trans-Delta-2-Heptadecanoic Acid | mitochondria | 3.1.2.2 | ACOT7 or ACOT8 or ACOT13 or ACOT2 | 11755680
Hydrolysis of Trans, Cis, Cis-2, 11, 14-Eicosatrienoyl Coenzyme A to Trans, Cis, Cis-2, 11, 14-Eicosatrienoic Acid | H2O + trans,cis,cis-2,11,14-eicosatrienoyl-CoA -> CoA + H+ + Trans,Cis,Cis-2,11,14-Eicosatrienoic Acid | cytosol | 3.1.2.2 | ACOT7 or ACOT13 or ACOT11 or ACOT1 | 11755680